One subsystem of AGORA2 Bacillus atrophaeus 1013 2, a genome-scale metabolic model of Bacillus atrophaeus 1013 2, version 2.01: 71 reactions and 67 genes.

- 2,3-cyclic UMP(1-) + Water -> 3-UMP(2-) + proton in the cytosol. 2,3-Cyclic UMP 3-nucleotidohydrolase (EC 3.1.4.16), encoded by WP_003328637.1 or BATR132_RS18225.
- 2,3-Cyclic CMP + Water -> 3-cmp + proton in the cytosol. 2,3-Cyclic CMP 3-nucleotidohydrolase (EC 3.1.4.16), encoded by BATR132_RS18225 or WP_003328637.1.
- 2,3-Cyclic AMP + Water -> 3-AMP(2-) + proton in the cytosol. 2,3-Cyclic AMP 3-nucleotidohydrolase (EC 3.1.4.16), encoded by BATR132_RS18225 or WP_003328637.1.
- 2,3-Cyclic GMP + Water -> 3-GMP + proton in the cytosol. 2,3-Cyclic GMP 3-nucleotidohydrolase (EC 3.1.4.16), encoded by BATR132_RS18225 or WP_003328637.1.
- AMP + ATP <-> 2 ADP in the cytosol. Adenylate Kinase (EC 2.7.4.3), encoded by 723889.3.3694_17.peg.
- AMP + triphosphate(5-) <-> ADP + Diphosphate in the cytosol. adenylate kinase (Inorganic triphosphate) (EC 2.7.4.3), encoded by AAHT65_RS07295 [WP_003328269.1] or BATR132_RS17385.
- AMP + GTP <-> ADP + GDP in the cytosol. Adentylate Kinase (GTP) (EC 2.7.4.10, 2.7.4.4), encoded by 723889.3.3694_17.peg.
- ATP -> 3,5-cyclic AMP(1-) + Diphosphate in the cytosol. Adenylate Cyclase (EC 4.6.1.1), encoded by BATR132_RS03460 or BATR132_RS03460.
- ADPribose + Water -> AMP + 2 proton + alpha-D-Ribose 5-phosphate in the cytosol. ADPribose Diphosphatase (EC 3.6.1.13), encoded by BATR132_RS01425 or WP_003327501.1 or WP_003325555.1.
- Water + adenosine 3,5-bismonophosphate(4-) -> AMP + hydrogenphosphate in the cytosol. 3, 5-Bisphosphate Nucleotidase (EC 3.1.3.7, 3.1.3.97), no gene assigned.
- ATP + Cytidine -> ADP + CMP + proton in the cytosol. ATPcytidine 5-Phosphotransferase (EC 2.7.1.213, 2.7.1.48), encoded by BATR132_RS00185 or udk [WP_003325330.1].
- Cytidine + GTP -> CMP + GDP + proton in the cytosol. cytidine kinase (GTP) (EC 2.7.1.213, 2.7.1.48), encoded by BATR132_RS00185 or udk [WP_003325330.1].
- ATP + CMP <-> ADP + CDP in the cytosol. Cytidylate Kinase (CMP) (EC 2.7.4.14, 2.7.4.25), encoded by BATR132_RS02170 or cmk [WP_004429739.1].
- AMP + CTP <-> ADP + CDP in the cytosol. adenylate kinase (CTP), encoded by 723889.3.3694_17.peg.
- ATP + CDP <-> ADP + CTP in the cytosol. Nucleoside-Diphosphate Kinase (ATP:CDP) (EC 2.7.4.6), encoded by BATR132_RS02255 or ndk [WP_004429759.1].
- CDP + Reduced thioredoxin -> dCDP + Water + Oxidized thioredoxin in the cytosol. Ribonucleoside-Diphosphate Reductase (CDP) (EC 1.17.4.1), encoded by BATR132_RS13315 and BATR132_RS13310 and BATR132_RS13305.
- AMP + dCTP <-> ADP + dCDP in the cytosol. adenylate kinase (dCTP), encoded by 723889.3.3694_17.peg.
- ATP + dCMP <-> ADP + dCDP in the cytosol. Cytidylate Kinase (dCMP) (EC 2.7.4.13, 2.7.4.14, 2.7.4.25), encoded by cmk [WP_004429739.1] or BATR132_RS02170.
- ATP + dCDP <-> ADP + dCTP in the cytosol. Nucleoside-Diphosphate Kinase (ATP:dCDP) (EC 2.7.4.6), encoded by BATR132_RS02255 or ndk [WP_004429759.1].
- ATP + Deoxyuridine -> ADP + dUMP + proton in the cytosol. Deoxyuridine Kinase (ATP:Deoxyuridine) (EC 2.7.1.145, 2.7.1.21), encoded by (WP_003326531.1 or WP_004429600.1 or BATR132_RS01795 or BATR132_RS05890) or (WP_003327644.1 or WP_003329009.1).
- dUMP + 5,10-Methylenetetrahydrofolate -> 7,8-Dihydrofolate + dTMP in the cytosol. Thymidylate Synthase (EC 2.1.1.45), encoded by 723889.3.1662_20.peg or 723889.3.4200_20.peg or 723889.3.4201_20.peg.
- ATP + dTMP -> ADP + dTDP in the cytosol. DTMP Kinase (EC 2.7.4.12, 2.7.4.13, 2.7.4.9), encoded by BATR132_RS17780 or WP_003328607.1.
- AMP + dTTP <-> ADP + dTDP in the cytosol. adenylate kinase (dTTP), encoded by 723889.3.3694_17.peg.
- ATP + dTDP <-> ADP + dTTP in the cytosol. Nucleoside-Diphosphate Kinase (ATP:dTDP) (EC 2.7.4.6), encoded by BATR132_RS02255 or ndk [WP_004429759.1].
- ATP + dUMP <-> ADP + dUDP in the cytosol. ATP:dUMP Phosphotransferase (EC 3.2.1.18), encoded by (gmk [WP_003329002.1] or BATR132_RS12455) or WP_003328607.1.
- AMP + dUTP <-> ADP + dUDP in the cytosol. adenylate kinase (dUTP), encoded by 723889.3.3694_17.peg.
- ATP + dUDP <-> ADP + dUTP in the cytosol. Nucleoside-Diphosphate Kinase (ATP:dUDP) (EC 2.7.4.6), encoded by BATR132_RS02255 or ndk [WP_004429759.1].
- Deoxyuridine + hydrogenphosphate <-> 2-Deoxy-D-ribose 1-phosphate + uracil in the cytosol. Deoxyuridine Phosphorylase (EC 2.4.2.1, 2.4.2.2, 2.4.2.3, 2.4.2.4), encoded by (BATR132_RS08540 or BATR132_RS01490 or BATR132_RS08070) or (BATR132_RS07395 or WP_003326239.1) or (WP_003325570.1 or WP_003325759.1).
- Water + Inosine -> Hypoxanthine + D-ribose in the cytosol. Inosine hydrolase (EC 3.2.2.8), encoded by mutM [WP_003325117.1].
- Water + Hypoxanthine + Nicotinamide adenine dinucleotide -> proton + Nicotinamide adenine dinucleotide - reduced + Xanthine in the cytosol. hypoxanthine dehydrogenase (EC 1.17.1.4), encoded by BATR132_RS09720.
- hydrogenphosphate + xanthosine <-> alpha-D-Ribose 1-phosphate + Xanthine in the cytosol. Purine-Nucleoside Phosphorylase (Xanthosine) (EC 2.4.2.-, 2.4.2.1), encoded by (BATR132_RS08540 or BATR132_RS01490 or BATR132_RS08070) or (WP_003325570.1 or WP_003325759.1).
- Adenosine + hydrogenphosphate <-> Adenine + alpha-D-Ribose 1-phosphate in the cytosol. Purine-Nucleoside Phosphorylase (Adenosine) (EC 2.4.2.1), encoded by (BATR132_RS08070 or BATR132_RS08540 or BATR132_RS01490) or (WP_003325759.1 or WP_003325570.1).
- Adenine + Water + proton -> Hypoxanthine + Ammonium in the cytosol. adenine deaminase (EC 3.5.4.2), encoded by BATR132_RS11860 or WP_003329142.1 or BATR132_RS18765 or WP_003328458.1.
- ATP + GDP <-> ADP + GTP in the cytosol. Nucleoside-Diphosphate Kinase (ATP:GDP) (EC 2.7.4.6), encoded by BATR132_RS02255 or ndk [WP_004429759.1].
- ATP + dIDP <-> ADP + dITP(4-) in the cytosol. Nucleoside-Diphosphate Kinase (ATP:DIDP) (EC 2.7.4.6), encoded by ndk [WP_004429759.1].
- ATP + UDP <-> ADP + UTP in the cytosol. Nucleoside-Diphosphate Kinase (ATP:UDP) (EC 2.7.4.6), encoded by 723889.3.462_16.peg.
- ATP + Ammonium + UTP -> ADP + CTP + 2 proton + hydrogenphosphate in the cytosol. CTP Synthase (NH3) (EC 6.3.4.2), encoded by BATR132_RS05845 or (WP_003325088.1 or BATR132_RS15400).
- Cytidine + UTP -> CMP + proton + UDP in the cytosol. UTPcytidine 5-phosphotransferase (EC 2.7.1.48), encoded by BATR132_RS00185 or udk [WP_003325330.1].
- AMP + UTP <-> ADP + UDP in the cytosol. Uridine triphosphate:AMP phosphotransferase (EC 2.7.4.10), encoded by 723889.3.3694_17.peg.
- ATP + Nucleoside phosphate <-> ADP + Nucleoside diphosphate in the cytosol. ATP:nucleoside-phosphate phosphotransferase, encoded by gmk [WP_003329002.1] or BATR132_RS12455.
- Water + Nucleoside triphosphate <-> proton + Nucleoside diphosphate + hydrogenphosphate in the cytosol. NTP phosphohydrolase, encoded by WP_013390615.1.
- AMP + Water -> Adenosine + hydrogenphosphate in the cytosol. 5-Nucleotidase (AMP) (EC 3.1.3.5), encoded by BATR132_RS04655 or BATR132_RS18225.
- Adenosine + ATP -> ADP + AMP + proton in the cytosol. Adenosine Kinase (EC 2.7.1.20, 2.7.1.74), encoded by WP_003325119.1 or BATR132_RS08760.
- ADP + Reduced thioredoxin -> dADP + Water + Oxidized thioredoxin in the cytosol. Ribonucleoside-Diphosphate Reductase (ADP) (EC 1.17.4.1), encoded by BATR132_RS13305 and BATR132_RS13310 and BATR132_RS13315.
- AMP + dATP <-> ADP + dADP in the cytosol. adenylate kinase (dATP), encoded by 723889.3.3694_17.peg.
- dATP + GMP <-> dADP + GDP in the cytosol. guanylate kinase (GMPdATP) (EC 2.7.4.8), encoded by BATR132_RS12455 or gmk [WP_003329002.1].
- ATP + dADP <-> ADP + dATP in the cytosol. Nucleoside-Diphosphate Kinase (ATP:dADP) (EC 2.7.4.6), encoded by BATR132_RS02255 or ndk [WP_004429759.1].
- ATP + dAMP(2-) <-> ADP + dADP in the cytosol. ATP:AMP Phosphotransferase Ec:2.7.4.11, encoded by AAHT65_RS07295 [WP_003328269.1] or BATR132_RS17385.
- GDP + Reduced thioredoxin -> dGDP + Water + Oxidized thioredoxin in the cytosol. Ribonucleoside-Diphosphate Reductase (GDP) (EC 1.17.4.1), encoded by BATR132_RS13305 and BATR132_RS13310 and BATR132_RS13315.
- AMP + dGTP <-> ADP + dGDP in the cytosol. adenylate kinase (dGTP), encoded by 723889.3.3694_17.peg.
- ATP + dGMP <-> ADP + dGDP in the cytosol. Deoxyguanylate Kinase (dGMP:ATP) (EC 2.7.4.12, 2.7.4.13, 2.7.4.8), encoded by (BATR132_RS12455 or gmk [WP_003329002.1]) or (gmk [WP_003329002.1] or BATR132_RS12455).
- ATP + dGDP <-> ADP + dGTP in the cytosol. Nucleoside-Diphosphate Kinase (ATP:dGDP) (EC 2.7.4.6), encoded by BATR132_RS02255 or ndk [WP_004429759.1].
- Reduced thioredoxin + UDP -> dUDP + Water + Oxidized thioredoxin in the cytosol. Ribonucleoside-Diphosphate Reductase (UDP) (EC 1.17.4.1), encoded by BATR132_RS13310 and BATR132_RS13315 and BATR132_RS13305.
- ATP + proton + sulfate -> 5-adenylyl sulfate(2-) + Diphosphate in the cytosol. Sulfate Adenylyltransferase (EC 2.7.7.4), encoded by 723889.3.1452_11.peg or 723889.3.705_11.peg or 723889.3.707_4.peg.
- 5-adenylyl sulfate(2-) + ATP -> ADP + proton + Phosphoadenosine phosphosulfate in the cytosol. Adenylyl-Sulfate Kinase (EC 2.7.1.25), encoded by 723889.3.2663.peg or 723889.3.788.peg.
- ATP + Thymidine -> ADP + dTMP + proton in the cytosol. Thymidine Kinase (ATP:Thymidine) (EC 2.7.1.145, 2.7.1.21), encoded by (WP_003326531.1 or WP_004429600.1 or BATR132_RS01795 or BATR132_RS05890) or (WP_003327644.1 or WP_003329009.1).
- ATP + UMP <-> ADP + UDP in the cytosol. UMP Kinase (EC 2.7.4.14, 2.7.4.22, 2.7.4.4), encoded by (BATR132_RS17385 or AAHT65_RS07295 [WP_003328269.1]) or (gmk [WP_003329002.1] or BATR132_RS12455).
- L-aspartate + GTP + IMP -> N6-(1,2-Dicarboxyethyl)-AMP + GDP + 2 proton + hydrogenphosphate in the cytosol. Adenylosuccinate Synthase (EC 6.3.4.4), encoded by 723889.3.1443.peg.
- Cytidine + ITP(3-) -> CMP + proton + IDP(3-) in the cytosol. ITPcytidine 5-phosphotransferase (EC 2.7.4.14), encoded by BATR132_RS02170 or cmk [WP_004429739.1].
- ATP + IDP(3-) <-> ADP + ITP(3-) in the cytosol. Nucleoside-Diphosphate Kinase (ATP:IDP) (EC 2.7.4.6), encoded by BATR132_RS02255 or ndk [WP_004429759.1].
- ATP + 2-deoxyadenosine -> ADP + dAMP(2-) + proton in the cytosol. Deoxyadenosine Kinase (EC 2.7.1.145, 2.7.1.74, 2.7.1.76), encoded by (BATR132_RS06475 or BATR132_RS06480 or WP_003328098.1 or BATR132_RS01805) and (WP_013390586.1 or BATR132_RS06475 or BATR132_RS06480 or BATR132_RS01805).
- dAMP(2-) + Water -> 2-deoxyadenosine + hydrogenphosphate in the cytosol. 5-Nucleotidase (dAMP) (EC 3.1.3.5, 3.1.3.89), encoded by BATR132_RS04655 or BATR132_RS18225.
- ATP + GMP <-> ADP + GDP in the cytosol. Guanylate Kinase (GMP:ATP) (EC 2.7.4.8), encoded by (gmk [WP_003329002.1] or BATR132_RS12455) or (BATR132_RS12455 or gmk [WP_003329002.1]).
- GMP + 2 proton + Nicotinamide adenine dinucleotide phosphate - reduced -> IMP + Nicotinamide adenine dinucleotide phosphate + Ammonium in the cytosol. GMP Reductase (EC 1.7.1.7), encoded by 723889.3.2122.peg.
- Water + IMP + Nicotinamide adenine dinucleotide -> proton + Nicotinamide adenine dinucleotide - reduced + Xanthosine 5-phosphate in the cytosol. IMP Dehydrogenase (EC 1.1.1.205), encoded by 723889.3.3954_19.peg.
- ATP + L-glutamine + Water + Xanthosine 5-phosphate -> AMP + L-glutamate + GMP + 2 proton + Diphosphate in the cytosol. GMP Synthase (EC 6.3.5.2), encoded by 723889.3.1373_17.peg.
- GMP + Water -> Guanosine + hydrogenphosphate in the cytosol. 5-Nucleotidase (GMP) (EC 3.1.3.5), encoded by BATR132_RS04655 or BATR132_RS18225.
- Guanosine + Water + proton <-> Ammonium + xanthosine in the cytosol. Guanosine Aminohydrolase (EC 3.5.4.15), encoded by BATR132_RS15980.
- Water + Xanthosine 5-phosphate -> hydrogenphosphate + xanthosine in the cytosol. 5-Nucleotidase (XMP) (EC 3.1.3.5), encoded by BATR132_RS18225 or BATR132_RS04655.
- dGMP + Water -> Deoxyguanosine + hydrogenphosphate in the cytosol. 5-Nucleotidase (dGMP) (EC 3.1.3.5, 3.1.3.89), encoded by BATR132_RS18225 or BATR132_RS04655.
- ATP + Deoxyguanosine -> ADP + dGMP + proton in the cytosol. ATP:Deoxyguanosine 5-Phosphotransferase (EC 2.7.1.113), encoded by ((BATR132_RS06475 or BATR132_RS06480 or WP_003328098.1 or BATR132_RS01805) and (BATR132_RS01805 or BATR132_RS06475 or WP_013390586.1 or BATR132_RS06480)) or (WP_003328098.1 or BATR132_RS06480 or BATR132_RS06475 or BATR132_RS01805).

Genes: WP_003328637.1, BATR132_RS18225, BATR132_RS11860, WP_003329142.1, BATR132_RS18765, WP_003328458.1, 723889.3.3694_17.peg, AAHT65_RS07295, BATR132_RS17385, BATR132_RS03460, WP_003325119.1, BATR132_RS08760, BATR132_RS01425, WP_003327501.1, WP_003325555.1, 723889.3.2663.peg, 723889.3.788.peg, 723889.3.1443.peg, BATR132_RS05845, WP_003325088.1, BATR132_RS15400, BATR132_RS00185, udk, BATR132_RS02170, cmk, BATR132_RS06475, BATR132_RS06480, WP_003328098.1, BATR132_RS01805, WP_013390586.1, BATR132_RS12455, gmk, BATR132_RS17780, WP_003328607.1, WP_003326531.1, WP_004429600.1, BATR132_RS01795, BATR132_RS05890, WP_003327644.1, WP_003329009.1, BATR132_RS08540, BATR132_RS01490, BATR132_RS08070, BATR132_RS07395, WP_003326239.1, WP_003325570.1, WP_003325759.1, 723889.3.2122.peg, 723889.3.1373_17.peg, BATR132_RS09720, 723889.3.3954_19.peg, mutM, BATR132_RS02255, ndk, 723889.3.462_16.peg, BATR132_RS04655, WP_013390615.1, BATR132_RS13305, BATR132_RS13310, BATR132_RS13315, 723889.3.1452_11.peg, 723889.3.705_11.peg, 723889.3.707_4.peg, 723889.3.1662_20.peg, 723889.3.4200_20.peg, 723889.3.4201_20.peg, BATR132_RS15980

Subsystem: Nucleotide interconversion